akk_GCF_023516715.1 (Zhangjyfree/fast-mic-manuscript): folate polyglutamylation
Organism: an organism or community that the file does not name
7 reactions and 3 genes.

reaction | equation | compartment | EC | gene rule | PMID
7,8-dihydropteroate:L-glutamate ligase (ADP-forming) | ATP + L-Glutamate + Dihydropteroate → Phosphate + H+ + ADP + Dihydrofolate | cytosol | 6.3.2.12 | NZ_JAMGSI010000002_1_356 | -
Tetrahydrofolate:L-glutamate gamma-ligase (ADP-forming) | ATP + L-Glutamate + Tetrahydrofolate → Phosphate + H+ + ADP + THF-L-glutamate | cytosol | 6.3.2.17 | NZ_JAMGSI010000002_1_356 | -
Formate:tetrahydrofolate ligase (ADP-forming) | ATP + Formate + Tetrahydrofolate → Phosphate + ADP + 10-Formyltetrahydrofolate | cytosol | 6.3.4.3 | NZ_JAMGSI010000001_1_981 | -
10-Formyltetrahydrofolate:L-glutamate ligase (ADP-forming) | ATP + L-Glutamate + 10-Formyltetrahydrofolate → Phosphate + H+ + ADP + 10-Formyl-THF-L-glutamate | cytosol | 6.3.2.12 | NZ_JAMGSI010000002_1_356 | -
10-Formyltetrahydrofolyl L-glutamate:L-glutamate gamma-ligase (ADP-forming) | ATP + L-Glutamate + 10-Formyl-THF-L-glutamate → Phosphate + H+ + ADP + 10-Formyl-THF-polyglutamate | cytosol | 6.3.2.17 | NZ_JAMGSI010000002_1_356 | -
5,10-Methylenetetrahydrofolate:glycine hydroxymethyltransferase | H2O + Glycine + 5-10-Methylenetetrahydrofolate ⇌ L-Serine + Tetrahydrofolate | cytosol | 2.1.2.1 | NZ_JAMGSI010000001_1_442 | -
5,10-methylenetetrahydromethanopterin:glycine hydroxymethyltransferase | L-Serine + H4MPT → H2O + Glycine + 5,10-Methylenetetrahydromethanopterin | cytosol | 2.1.2.1 | NZ_JAMGSI010000001_1_442 | - Closed in the default model.

Genes: NZ_JAMGSI010000002_1_356, NZ_JAMGSI010000001_1_981, NZ_JAMGSI010000001_1_442